# De Novo Triacylglycerol Biosynthesis TG(22:2(13Z,16Z)/16:1(9Z)/18:4(6Z,9Z,12Z,15Z)) (SMP0138138)

Organism: Mus musculus
Category: Metabolite Pathway / Metabolic

## Reactions among these elements
1. Dihydroxyacetone phosphate + NADH => Glycerol 3-phosphate + NAD; enzyme: Glycerol-3-phosphate dehydrogenase [NAD(+)], cytoplasmic (Gpd1)
2. Docosadienoyl-CoA + Glycerol 3-phosphate => Coenzyme A + LysoPA(22:2(13Z,16Z)/0:0); enzyme: Glycerol-3-phosphate acyltransferase (Gpam)
3. LysoPA(22:2(13Z,16Z)/0:0) + Palmitoleyl-CoA => Coenzyme A + PA(22:2(13Z,16Z)/16:1(9Z)); enzyme: 1-Acyl-sn-glycerol-3-phosphate acyltransferase
4. PA(22:2(13Z,16Z)/16:1(9Z)) + Water => DG(22:2(13Z,16Z)/16:1(9Z)/0:0) + Phosphate; enzyme: Phosphatidate phosphatase
5. DG(22:2(13Z,16Z)/16:1(9Z)/0:0) + Stearidonoyl-CoA => TG(22:2(13Z,16Z)/16:1(9Z)/18:4(6Z,9Z,12Z,15Z)) + Coenzyme A; enzyme: Diacylglycerol O-acyltransferase

## Proteins
Glycerol-3-phosphate dehydrogenase [NAD(+)], cytoplasmic (Gpd1, P13707); Glycerol-3-phosphate dehydrogenase [NAD(+)], cytoplasmic (Gpd1, Q5DTS5); Glycerol-3-phosphate acyltransferase; 1-acyl-sn-glycerol-3-phosphate acyltransferase

## Genes in the diagram
Gpam, Agpat1, Lpin1, Dgat1

## Metabolites
Coenzyme A; DG(22:2(13Z,16Z)/16:1(9Z)/0:0); Dihydroxyacetone phosphate; Docosadienoyl-CoA; Glycerol 3-phosphate; Hydrogen Ion; LysoPA(22:2(13Z,16Z)/0:0); NAD; NADH; PA(22:2(13Z,16Z)/16:1(9Z)); Palmitoleyl-CoA; Phosphate; Stearidonoyl-CoA; TG(22:2(13Z,16Z)/16:1(9Z)/18:4(6Z,9Z,12Z,15Z)); Water

## Summary
A triglyceride (TG, triacylglycerol, TAG, or triacylglyceride) is an ester derived from glycerol and three fatty acids. Triglycerides are the main constituents of body fat in humans and other animals, as well as vegetable fat. They are also present in the blood to enable the bidirectional transference of adipose fat and blood glucose from the liver, and are a major component of human skin oils. (Wikipedia) De novo biosynthesis of triglycerides is also known as the phosphatidic acid pathway, and it is mainly associated with the liver and adipose tissue. All membrane-localized enzymes are coloured dark green in the image. First, dihydroxyacetone phosphate (or glycerone phosphate) from glycolysis is used by the cytosolic enzyme glycerol-3-phosphate dehydrogenase [NAD(+)] to synthesize sn-glycerol 3-phosphate. Second, the mitochondrial outer membrane enzyme glycerol-3-phosphate acyltransferase esterifies an acyl-group to the sn-1 position of sn-glycerol 3-phosphate to form 1-acyl-sn-glycerol 3-phosphate (lysophosphatidic acid or LPA). The next three steps are localized to the endoplasmic reticulum membrane. The enzyme 1-acyl-sn-glycerol-3-phosphate acyltransferase converts LPA into phosphatidic acid (1,2-diacyl-sn-glycerol 3-phosphate) by esterifying an acyl-group to the sn-2 position of the glycerol backbone. Next, magnesium-dependent phosphatidate phosphatase catalyzes the conversion of phosphatidic acid into diacylglycerol. Last, the enzyme diacylglycerol O-acyltransferase synthesizes triacylglycerol from diacylglycerol and a fatty acyl-CoA.

## References
PMID 3027100, PMID 3755721, PMID 3015943, PMID 1721057, PMID 16682971, PMID 16141072, PMID 9299423, PMID 14656967, PMID 15367102, PMID 11792863, PMID 11138012, PMID 9789033